A KEGG organism pathway
Organism: Halomonas sp. SF2003 (Prokaryotes > Bacteria > other Gammaproteobacteria > Halomonas)
Genes are placed on KEGG's reference pathway by orthology. The organism may not use every step.

Reactions:
  Phenylpyruvate <=> L-Phenylalanine. L-Phenylalanine + 2-Oxoglutarate <=> Phenylpyruvate + L-Glutamate (R00694, EC 2.6.1.1, 2.6.1.9). Catalysed by aspartate aminotransferase: C8233_16360; histidinol-phosphate aminotransferase: C8233_04040, C8233_10220, C8233_10770.
  D-Phenylalanine => Phenylpyruvate. D-Phenylalanine + H2O + Quinone <=> Phenylpyruvate + Ammonia + Hydroquinone (R01374, EC 1.4.5.1). Catalysed by D-amino-acid dehydrogenase: C8233_07880, C8233_16345.
  Phenylpyruvate => 2-Hydroxyphenylacetate. Phenylpyruvate + Oxygen <=> 2-Hydroxyphenylacetate + CO2 (R01372, EC 1.13.11.27). Catalysed by 4-hydroxyphenylpyruvate dioxygenase: hppD (C8233_16425).
  2-Phenylacetamide => Phenylacetic acid. 2-Phenylacetamide + H2O <=> Phenylacetic acid + Ammonia (R02540, EC 3.5.1.4). Catalysed by amidase: C8233_02815.
  L-Phenylalanine => L-Tyrosine. Tetrahydrobiopterin + L-Phenylalanine + Oxygen <=> Dihydrobiopterin + L-Tyrosine + H2O (R01795, EC 1.14.16.1). Catalysed by phenylalanine-4-hydroxylase: C8233_16370.

Name of this pathway: Phenylalanine metabolism - Halomonas sp. SF2003
KEGG pathway haf00360
Class: Metabolism > Amino acid metabolism
